Organism: Saccharomyces cerevisiae
Category: Metabolite Pathway / Metabolic

Summary:
The biosynthesis of cardiolipin (CL) begins in the endoplasmic reticulum. Glycerone phosphate interacts with an NADPH resulting in the release of NADP and glycerol 3-phosphate. Glycerol 3-phosphate reacts with glycerol-3-phosphate O-acyltransferase resulting in the release of 1-acyl-sn-glycerol 3-phosphate (lysophosphatidic acid or LysoPA). The resulting compound reacts with an acyl-CoA via lysophosphatidate acyltransferase, resulting in the release of a phosphatidic acid (PA or 1,2-diacyl-sn-glycerol 3-phosphate). Phosphatidic acid is transported to the mitochondrial outer membrane. Once in, it gets transported into the mitochondrial inner membrane. The phosphatidic acid reacts with cytidine triphosphate through a phosphatidate cytidyltransferase resulting in the release of a CDP-diacylglycerol (CDP-DG). The resulting compound reacts with a glycerol 3-phosphate through a CDP-diacylglycerol-glycerol-3-phosphate 3-phosphatidyltransferase resulting in the release of cytidine monophosphate and phosphatidylglycerophosphate (PGP). PGP reacts with phosphatidylglycerophosphatase GEP4 resulting in the release of phosphatidylglycerol (PG). PG reacts with a CDP-DG through a cardiolipin synthase resulting in the release of CL and cytidine monophosphate. Cardiolipin remodelling begins with the removal of an acyl chain to form 1-monolysocardiolipin (1-MLCL) via the lipase Cld1p. This is followed by the enzyme Taz1p transferring an acyl chain from a phospholipid (e.g. phosphatidylcholine) to reform cardiolipin.

Reactions and transport:
1. Hydrogen Ion + Glycerone phosphate + NADPH => NADP + Glycerol 3-phosphate
2. (2E)-Hexadecenoyl-CoA + Glycerol 3-phosphate => Coenzyme A + 1-palmitoylglycerol 3-phosphate; enzyme: Glycerol-3-phosphate O-acyltransferase (GPT2, SCT1)
3. Palmityl-CoA + 1-palmitoylglycerol 3-phosphate => Coenzyme A + PA(10:0/14:1(9Z)); enzyme: oleoyl-CoA: lysophosphatidate acyltransferase (LOA1, ALE1, TGL4, SLC1, TGL5)
4. Transport: PA(10:0/14:1(9Z)) [Endoplasmic Reticulum] => PA(10:0/14:1(9Z)) [Mitochondrial Outer Membrane]; transporter: ERMES COMPLEX (MMM1, MDM12, MDM10, MDM34)
5. Transport: PA(10:0/14:1(9Z)) [Mitochondrial Outer Membrane] => PA(10:0/14:1(9Z)) [Inner Membrane]; transporter: Ups1/Mdm35p heterodimer (UPS1, MDM35)
6. Cytidine triphosphate + PA(10:0/14:1(9Z)) + Hydrogen Ion => CDP-DG(10:0/14:1(9Z)) + Pyrophosphate; enzyme: Phosphatidate cytidylyltransferase (CDS1, TAM41); EC 2.7.7.41
7. CDP-DG(10:0/14:1(9Z)) + Glycerol 3-phosphate => Cytidine monophosphate + PGP(16:0/16:0) + Hydrogen Ion; enzyme: CDP-diacylglycerol--glycerol-3-phosphate 3-phosphatidyltransferase (PGS1); EC 2.7.8.5
8. Water + PGP(16:0/16:0) => PG(16:0/16:0) + Phosphate; enzyme: Phosphatidylglycerophosphatase GEP4, mitochondrial (GEP4); EC 3.1.3.27
9. PG(16:0/16:0) + CDP-DG(16:1(11Z)/22:0) => Cytidine monophosphate + CL(10:0/14:1(9Z)/16:1(11Z)/22:0) + Hydrogen Ion; enzyme: Cardiolipin synthase (CMP-forming) (CRD1); EC 2.7.8.41
10. CL(10:0/14:1(9Z)/16:1(11Z)/22:0) => CL(10:0/14:1(9Z)/16:1(11Z)/22:0) (the change is not specified)
11. CL(10:0/14:1(9Z)/16:1(11Z)/22:0) => 1-MLCL(0:0/16:0/16:0/16:0); enzyme: lipase Cldp1 (CENPK1137D_3078)
12. 1-MLCL(0:0/16:0/16:0/16:0) => 2-MLCL(16:0/16:0/16:0/0:0)
13. 2-MLCL(16:0/16:0/16:0/0:0) => 2-MLCL(16:0/16:0/16:0/0:0) (the change is not specified)
14. 2-MLCL(16:0/16:0/16:0/0:0) => CL(10:0/14:1(9Z)/16:1(11Z)/22:0); enzyme: transacylase Taz1p (CENPK1137D_1833)

Proteins:
Glycerol-3-phosphate O-acyltransferase 2 (GPT2, P36148); Glycerol-3-phosphate O-acyltransferase 1 (SCT1, P32784); acyl-CoA:lyso-phospholipid acyltransferase (ALE1, Q08548); Probable 1-acyl-sn-glycerol-3-phosphate acyltransferase (SLC1, P33333); Lipase 4 (TGL4, P36165); Lysophosphatidic acid:oleoyl-CoA acyltransferase 1 (LOA1, Q06508); Lipase 5 (TGL5, Q12043); CDP-diacylglycerol--glycerol-3-phosphate 3-phosphatidyltransferase (PGS1, P25578); Phosphatidate cytidylyltransferase, mitochondrial (TAM41, P53230); Phosphatidylglycerophosphatase GEP4, mitochondrial (GEP4, P38812); Protein UPS1, mitochondrial (UPS1, Q05776); Mitochondrial distribution and morphology protein 34 (MDM34, P53083); Phosphatidate cytidylyltransferase (CDS1, P38221); Mitochondrial distribution and morphology protein 35 (MDM35, O60200); Maintenance of mitochondrial morphology protein 1 (MMM1, P41800); Mitochondrial distribution and morphology protein 10 (MDM10, P18409); Mitochondrial distribution and morphology protein 12 (MDM12, Q92328); Cardiolipin synthase (CMP-forming) (CRD1, Q07560); lipase Cldp1 (CENPK1137D_3078, N1P9W4); transacylase Taz1p (CENPK1137D_1833, N1NWI7)

Metabolites:
(2E)-Hexadecenoyl-CoA; 1-MLCL(0:0/16:0/16:0/16:0); 1-palmitoylglycerol 3-phosphate; 2-MLCL(16:0/16:0/16:0/0:0); CDP-DG(10:0/14:1(9Z)); CDP-DG(16:1(11Z)/22:0); CL(10:0/14:1(9Z)/16:1(11Z)/22:0); Coenzyme A; Cytidine monophosphate; Cytidine triphosphate; Glycerol 3-phosphate; Glycerone phosphate; Hydrogen Ion; NADP; NADPH; PA(10:0/14:1(9Z)); PG(16:0/16:0); PGP(16:0/16:0); Palmityl-CoA; Phosphate; Pyrophosphate; Water

References:
PMID 8196651, PMID 7961476, PMID 15210723, PMID 7476212, PMID 8789261, PMID 9169874, PMID 11544256, PMID 8196765, PMID 24374639, PMID 7608137, PMID 1332308, PMID 8972579, PMID 8203164

Pathway: Cardiolipin Biosynthesis CL(10:0/14:1(9Z)/16:1(11Z)/22:0) (SMP0003786, PW004584)